dTDP-3-acetamido-3,6-dideoxy-alpha-D-glucose biosynthesis in an organism or community that the file does not name
Subsystem of GCA_025147485.1 (dienerlab/2026_strain_course), a genome-scale metabolic model of an organism or community that the file does not name. It holds 3 reactions and 3 genes.

- Glucose-1-phosphate + TTP <-> PPi + dTDPglucose in the cytosol. dTTP:alpha-D-glucose-1-phosphate thymidylyltransferase (EC 2.7.7.24), encoded by CP102263_1_3698. KEGG R02328; MetaNetX MNXR99846.
- dTDPglucose -> H2O + dTDP-4-oxo-6-deoxy-D-glucose in the cytosol. dTDPglucose 4,6-hydro-lyase (EC 4.2.1.46), encoded by CP102263_1_3697. KEGG R06513; MetaNetX MNXR104761.
- L-Glutamate + dTDP-3-oxo-6-deoxy-D-glucose <-> 2-Oxoglutarate + dTDP-3-amino-3,6-dideoxy-D-glucose in the cytosol. dTDP-3-amino-3,6-dideoxy-alpha-D-glucopyranose:2-oxoglutarate aminotransferase (EC 2.6.1.89), encoded by CP102263_1_3278. KEGG R06423; MetaNetX MNXR110239.